Pentose phosphate pathway in Apple proliferation phytoplasma
Subsystem of Path2Models BMID000000140340, a genome-scale metabolic model of Apple proliferation phytoplasma. It holds 8 reactions and 8 genes.
The model assigns no subsystems; reactions are grouped by the KEGG pathway of their KEGG reaction, so a group may be only a fragment of its pathway. Arrows are two-way because the pipeline did not curate directions.

reaction | equation | compartment | EC | gene rule | PMID
D-fructose-1,6-bisphosphate D-glyceraldehyde-3-phosphate-lyase (glycerone-phosphate-forming) | D-fructofuranose 1,6-bisphosphate(4-) <=> D-glyceraldehyde 3-phosphate + glycerone phosphate | intracellular | 4.1.2.13 | ATP_00109 or MetaCyc_GC0T_110_MONOMER | -
2-dehydro-3-deoxy-D-gluconate-6-phosphate D-glyceraldehyde-3-phosphate-lyase | pyruvate + D-glyceraldehyde 3-phosphate <=> 2-dehydro-3-deoxy-6-phosphonato-D-gluconate(3-) | intracellular | 4.1.2.-, 4.1.2.14 | ATP_00116 or MetaCyc_GC0T_117_MONOMER | -
6-Phospho-D-gluconate hydro-lyase(2-dehydro-3-deoxy-6-phospho-D-gluconate-forming) | H2O + 2-dehydro-3-deoxy-6-phosphonato-D-gluconate(3-) <=> 6-phosphonatooxy-D-gluconate | intracellular | 4.2.1.12 | - | -
ATP:D-fructose-6-phosphate 1-phosphotransferase | H(+) + D-fructofuranose 1,6-bisphosphate(4-) + ADP <=> ATP + beta-D-fructofuranose 6-phosphate(2-) | intracellular | 2.7.1.11 | ATP_00105 or MetaCyc_GC0T_106_MONOMER | -
alpha-D-Glucose 6-phosphate ketol-isomerase | beta-D-fructofuranose 6-phosphate(2-) <=> alpha-D-glucose 6-phosphate(2-) | intracellular | 5.3.1.9 | ATP_00377 or MetaCyc_GC0T_404_MONOMER | -
alpha-D-Glucose 6-phosphate ketol-isomerase | alpha-D-glucose 6-phosphate(2-) <=> beta-D-glucose 6-phosphate(2-) | intracellular | 5.1.3.15, 5.3.1.9 | ATP_00377 | -
D-Fructose-1,6-bisphosphate 1-phosphohydrolase | H2O + D-fructofuranose 1,6-bisphosphate(4-) <=> beta-D-fructofuranose 6-phosphate(2-) + phosphate | intracellular | 3.1.3.11 | ATP_00105 | -
ADP:D-fructose-6-phosphate 1-phosphotransferase | H(+) + AMP + D-fructofuranose 1,6-bisphosphate(4-) <=> ADP + beta-D-fructofuranose 6-phosphate(2-) | intracellular | 2.7.1.146 | ATP_00105 | -

Genes: ATP_00109, MetaCyc_GC0T_110_MONOMER, ATP_00105, MetaCyc_GC0T_106_MONOMER, ATP_00377, MetaCyc_GC0T_404_MONOMER, ATP_00116, MetaCyc_GC0T_117_MONOMER